One subsystem of AGORA2 Escherichia coli KTE177, a genome-scale metabolic model of Escherichia coli KTE177, version 2.01: 22 reactions and 39 genes.

1. aspartate kinase, irreversible
   L-aspartate + ATP → 4-Phospho-L-aspartate + ADP  (cytosol)
   Genes: 1169402.3.28.peg or 1169402.3.4255.peg or 1169402.3.4337.peg

2. aspartate-semialdehyde dehydrogenase, EC 1.2.1.11
   L-Aspartate 4-semialdehyde + Nicotinamide adenine dinucleotide phosphate + hydrogenphosphate ⇌ 4-Phospho-L-aspartate + proton + Nicotinamide adenine dinucleotide phosphate - reduced  (cytosol)
   Genes: 1169402.3.2485_2.peg or 1169402.3.3688_2.peg

3. choline dehydrogenase, EC 1.1.1.-, 1.1.1.1
   Choline + Nicotinamide adenine dinucleotide → betaine aldehyde + proton + Nicotinamide adenine dinucleotide - reduced  (cytosol)
   Genes: WKU_RS21880 or (WP_001362455.1 or WP_000645191.1 or WP_001058802.1 or WKU_RS04965 or WKU_RS16010 or WKU_RS17140 or WKU_RS01575 or WKU_RS21790)

4. betaine-aldehyde dehydrogenase, EC 1.2.1.8
   betaine aldehyde + Water + Nicotinamide adenine dinucleotide → glycine betaine + 2 proton + Nicotinamide adenine dinucleotide - reduced  (cytosol)
   Genes: WKU_RS21875

5. betaine-aldehyde dehydrogenase, EC 1.2.1.8
   betaine aldehyde + Water + Nicotinamide adenine dinucleotide phosphate → glycine betaine + 2 proton + Nicotinamide adenine dinucleotide phosphate - reduced  (cytosol)
   Genes: WKU_RS21875

6. homoserine dehydrogenase (NADH), EC 1.1.1.3
   L-homoserine + Nicotinamide adenine dinucleotide ⇌ L-Aspartate 4-semialdehyde + proton + Nicotinamide adenine dinucleotide - reduced  (cytosol)
   Genes: 1169402.3.28_1.peg or 1169402.3.4255_1.peg

7. homoserine dehydrogenase (NADPH), EC 1.1.1.3
   L-homoserine + Nicotinamide adenine dinucleotide phosphate ⇌ L-Aspartate 4-semialdehyde + proton + Nicotinamide adenine dinucleotide phosphate - reduced  (cytosol)
   Genes: 1169402.3.28.peg or 1169402.3.4255.peg

8. homoserine kinase, EC 2.7.1.39
   ATP + L-homoserine → ADP + proton + O-phosphonato-L-homoserine(2-)  (cytosol)
   Genes: 1169402.3.29_6.peg

9. Threonine Synthase, EC 4.2.3.1
   Water + O-phosphonato-L-homoserine(2-) → hydrogenphosphate + L-threonine  (cytosol)
   Genes: 1169402.3.30.peg

10. Threonine aldolase
   L-threonine → Acetaldehyde + Glycine  (cytosol)
   Genes: 1169402.3.959.peg

11. glycine-cleavage complex, EC 1.4.4.2
   Glycine + proton + Lipoylprotein → S-Aminomethyldihydrolipoylprotein + Carbon dioxide  (cytosol)
   Genes: WKU_RS08675

12. glycine cleavage complex, EC 2.1.2.10
   S-Aminomethyldihydrolipoylprotein + 5,6,7,8-Tetrahydrofolate → Dihydrolipolprotein + 5,10-Methylenetetrahydrofolate + Ammonium  (cytosol)
   Genes: (WKU_RS08670 and WKU_RS08665) or (WKU_RS10905 or WP_001028614.1)

13. glycine-cleavage complex, EC 1.8.1.4
   Dihydrolipolprotein + Nicotinamide adenine dinucleotide → proton + Lipoylprotein + Nicotinamide adenine dinucleotide - reduced  (cytosol)
   Genes: WKU_RS22845 or (WKU_RS08675 and WKU_RS08670) or (unknown gene and WKU_RS08670 and unknown gene)

14. Glycine Hydroxymethyltransferase, Reversible, EC 2.1.2.1
   L-serine + 5,6,7,8-Tetrahydrofolate ⇌ Glycine + Water + 5,10-Methylenetetrahydrofolate  (cytosol)
   Genes: 1169402.3.2723.peg

15. glycine C-acetyltransferase, EC 2.3.1.29
   Acetyl-CoA + Glycine ⇌ L-2-amino-3-oxobutanoic acid + Coenzyme A  (cytosol)
   Genes: 1169402.3.3252_5.peg or 1169402.3.3925_4.peg

16. L-threonine dehydrogenase, EC 1.1.1.103
   Nicotinamide adenine dinucleotide + L-threonine → L-2-amino-3-oxobutanoic acid + proton + Nicotinamide adenine dinucleotide - reduced  (cytosol)
   Genes: 1169402.3.3924.peg

17. L-Threonine Deaminase, EC 4.3.1.19
   L-threonine → 2-Oxobutanoate + Ammonium  (cytosol)
   Genes: 1169402.3.3395_2.peg or 1169402.3.4083_3.peg

18. O-carbamoyl-L-serine ammonia-lyase (decarboxylating; pyruvate-forming)
   Water + proton + O-Carbamoyl-L-serine ⇌ Carbon dioxide + 2 Ammonium + Pyruvate  (cytosol)
   Genes: WP_000624291.1 or WP_000626404.1

19. 3-Phospho-D-glycerateNAD+ 2-oxidoreductase, EC 1.1.1.95
   3-Phospho-D-glycerate + Nicotinamide adenine dinucleotide ⇌ 3-phosphonatooxypyruvate(3-) + proton + Nicotinamide adenine dinucleotide - reduced  (cytosol)
   Genes: 1169402.3.3065.peg

20. Phosphoserine Transaminase, EC 2.6.1.52
   3-phosphonatooxypyruvate(3-) + L-glutamate → 2-Oxoglutarate + O-Phospho-L-serine  (cytosol)
   Genes: 1169402.3.994_2.peg

21. Phosphoserine Phosphatase (L-Serine), EC 3.1.3.3
   Water + O-Phospho-L-serine → hydrogenphosphate + L-serine  (cytosol)
   Genes: 1169402.3.11_4.peg

22. d_Serine deaminase, EC 4.3.1.18
   D-serine → Ammonium + Pyruvate  (cytosol)
   Genes: WKU_RS11515 or WP_000426461.1

Genes: 1169402.3.2485_2.peg, 1169402.3.3688_2.peg, 1169402.3.28.peg, 1169402.3.4255.peg, 1169402.3.4337.peg, WKU_RS21875, WKU_RS21880, WP_001362455.1, WP_000645191.1, WP_001058802.1, WKU_RS04965, WKU_RS16010, WKU_RS17140, WKU_RS01575, WKU_RS21790, WKU_RS08675, WKU_RS08670, WKU_RS08665, WKU_RS10905, WP_001028614.1, WKU_RS22845, 1169402.3.2723.peg, 1169402.3.3252_5.peg, 1169402.3.3925_4.peg, 1169402.3.28_1.peg, 1169402.3.4255_1.peg, 1169402.3.29_6.peg, WP_000624291.1, WP_000626404.1, 1169402.3.3065.peg, 1169402.3.994_2.peg, 1169402.3.11_4.peg, WKU_RS11515, WP_000426461.1, 1169402.3.959.peg, 1169402.3.3924.peg, 1169402.3.3395_2.peg, 1169402.3.4083_3.peg, 1169402.3.30.peg

Subsystem: Glycine, serine, alanine, and threonine metabolism